cleanWorkspace (franciscozorrilla/Chalmers-iGEM2018): Fructose and Mannose metabolism
Organism: an organism or community that the file does not name
15 reactions.

- D-glucitol + NAD+ ⇌ fructose + H+ + NADH in the system. HMR_4315 (EC 1.1.1.14), no gene assigned.
- ATP + fructose → ADP + fructose-6-phosphate in the system. HMR_4319 (EC 2.7.1.1), no gene assigned.
- ATP + fructose-6-phosphate → ADP + fructose-2,6-bisphosphate in the system. HMR_4297 (EC 2.7.1.105), no gene assigned.
- fructose-2,6-bisphosphate + H2O → fructose-6-phosphate + phosphate in the system. HMR_4706 (EC 3.1.3.46, 3.1.3.11), no gene assigned.
- fructose-6-phosphate ⇌ mannose-6-phosphate in the system. HMR_4383 (EC 5.3.1.8), no gene assigned.
- mannose-6-phosphate → mannose-1-phosphate in the system. HMR_4385 (EC 5.4.2.8), no gene assigned.
- GDP + mannose-1-phosphate → GDP-mannose + phosphate in the system. HMR_4386 (EC 2.7.7.22, 2.7.7.13), no gene assigned.
- GDP-mannose → GDP-4-dehydro-6-deoxy-D-mannose + H2O in the system. HMR_4399 (EC 4.2.1.47), no gene assigned.
- GDP-4-dehydro-6-deoxy-D-mannose + H+ + NADH → GDP-L-fucose + NAD+ in the system. HMR_4400 (EC 1.1.1.271), no gene assigned.
- GDP-L-fucose + PPi ⇌ GTP + L-fucose-1-phosphate in the system. HMR_4401 (EC 2.7.7.30), no gene assigned.
- 6-deoxy-L-galactose + ATP ⇌ ADP + L-fucose-1-phosphate in the system. HMR_4402 (EC 2.7.1.52), no gene assigned.
- GDP-4-dehydro-6-deoxy-D-mannose + H+ + NADPH → GDP-L-fucose + NADP+ in the system. HMR_8768 (EC 1.1.1.271), no gene assigned.
- GTP + mannose-1-phosphate → GDP-mannose + PPi in the system. HMR_4387 (EC 2.7.7.13), no gene assigned.
- D-glucitol + NADP+ ⇌ glucose + H+ + NADPH in the system. HMR_4316 (EC 1.1.1.21), no gene assigned.
- ATP + mannose → ADP + mannose-6-phosphate in the system. HMR_4490 (EC 2.7.1.1), no gene assigned.